One subsystem of AGORA 1.03 Anaerostipes sp. 3_2_56FAA, a genome-scale metabolic model of Anaerostipes sp. 3_2_56FAA: 154 reactions and 30 genes (part 2 of 2).

77. glycerol-3-phosphate dehydrogenase (NADP), EC 1.1.1.94
   Glycerol 3-phosphate + Nicotinamide adenine dinucleotide phosphate <=> Dihydroxyacetone phosphate + proton + Nicotinamide adenine dinucleotide phosphate - reduced  (cytosol)
   Genes: 665937.3.peg.3391 or 665937.3.peg.3473 or 665937.3.peg.3494

78. Glycerol Kinase, EC 2.7.1.30
   ATP + Glycerol => ADP + Glycerol 3-phosphate + proton  (cytosol)
   Genes: 665937.3.peg.412

79. glycerol-3-phosphate acyltransferase (C12:0), EC 2.3.1.15
   Dodecanoyl-ACP (n-C12:0ACP) + Glycerol 3-phosphate => 1-acyl-sn-glycerol 3-phosphate(2-) + acyl carrier protein  (cytosol)
   Genes: 665937.3.peg.2339 and 665937.3.peg.3390

80. 1-tetradecanoyl-sn-glycerol 3-phosphate O-acyltransferase (n-C12:0), EC 2.3.1.51
   1-acyl-sn-glycerol 3-phosphate(2-) + Dodecanoyl-ACP (n-C12:0ACP) => acyl carrier protein + 1,2-didodecanoyl-sn-glycerol 3-phosphate  (cytosol)
   Genes: 665937.3.peg.1858 or 665937.3.peg.311

81. CDP-diacylglycerol synthetase (n-C12:0), EC 2.7.7.41
   CTP + proton + 1,2-didodecanoyl-sn-glycerol 3-phosphate => CDP-1,2-didodecanoylglycerol + Diphosphate  (cytosol)
   Genes: 665937.3.peg.1255

82. Phosphatidylglycerol synthase (n-C12:0), EC 2.7.8.5
   CDP-1,2-didodecanoylglycerol + Glycerol 3-phosphate => CMP + proton + Phosphatidylglycerophosphate (didodecanoyl, n-C12:0)  (cytosol)
   Genes: 665937.3.peg.1219 or 665937.3.peg.679

83. Phosphatidylserine syntase (n-C12:0), EC 2.7.8.8
   CDP-1,2-didodecanoylglycerol + L-serine => CMP + proton + phosphatidylserine (didodecanoyl, n-C12:0)  (cytosol)
   Genes: 665937.3.peg.2496

84. Phosphatidylserine decarboxylase (n-C12:0), EC 4.1.1.65
   proton + phosphatidylserine (didodecanoyl, n-C12:0) => carbon dioxide + phosphatidylethanolamine (didodecanoyl, n-C12:0)  (cytosol)
   Genes: 665937.3.peg.2497

85. Lysophospholipase L1 (2-acylglycerophosphotidate, n-C12:0)
   1-acyl-sn-glycerol 3-phosphate(2-) + Water => laurate + Glycerol 3-phosphate + proton  (cytosol)
   Genes: 665937.3.peg.3001 or 665937.3.peg.8

86. glycerol-3-phosphate acyltransferase (C14:0), EC 2.3.1.15
   Glycerol 3-phosphate + Myristoyl-ACP (n-C14:0ACP) => 1-tetradecanoyl-sn-glycerol 3-phosphate + acyl carrier protein  (cytosol)
   Genes: 665937.3.peg.2339 and 665937.3.peg.3390

87. 1-tetradecanoyl-sn-glycerol 3-phosphate O-acyltransferase (n-C14:0), EC 2.3.1.51
   1-tetradecanoyl-sn-glycerol 3-phosphate + Myristoyl-ACP (n-C14:0ACP) => acyl carrier protein + 1,2-ditetradecanoyl-sn-glycerol 3-phosphate  (cytosol)
   Genes: 665937.3.peg.1858 or 665937.3.peg.311

88. Lysophospholipase L1 (2-acylglycerophosphotidate, n-C14:0)
   1-tetradecanoyl-sn-glycerol 3-phosphate + Water => Glycerol 3-phosphate + proton + tetradecanoate (n-C14:0)  (cytosol)
   Genes: 665937.3.peg.3001 or 665937.3.peg.8

89. glycerol-3-phosphate acyltransferase (C14:1), EC 2.3.1.15
   Glycerol 3-phosphate + cis-tetradec-7-enoyl-[acyl-carrier protein] (n-C14:1) => 1-tetradec-7-enoyl-sn-glycerol 3-phosphate + acyl carrier protein  (cytosol)
   Genes: 665937.3.peg.2339 and 665937.3.peg.3390

90. 1-tetradec-7-enoyl-sn-glycerol 3-phosphate O-acyltransferase (n-C14:1), EC 2.3.1.51
   1-tetradec-7-enoyl-sn-glycerol 3-phosphate + cis-tetradec-7-enoyl-[acyl-carrier protein] (n-C14:1) => acyl carrier protein + 1,2-ditetradec-7-enoyl-sn-glycerol 3-phosphate  (cytosol)
   Genes: 665937.3.peg.1858 or 665937.3.peg.311

91. CDP-diacylglycerol synthetase (n-C14:1), EC 2.7.7.41
   CTP + proton + 1,2-ditetradec-7-enoyl-sn-glycerol 3-phosphate => CDP-1,2-ditetradec-7-enoylglycerol + Diphosphate  (cytosol)
   Genes: 665937.3.peg.1255

92. Phosphatidylglycerol synthase (n-C14:1)
   CDP-1,2-ditetradec-7-enoylglycerol + Glycerol 3-phosphate => CMP + proton + Phosphatidylglycerophosphate (ditetradec-7-enoyl, n-C14:1)  (cytosol)
   Genes: 665937.3.peg.1219 or 665937.3.peg.679

93. Phosphatidylserine syntase (n-C14:1)
   CDP-1,2-ditetradec-7-enoylglycerol + L-serine => CMP + proton + phosphatidylserine (ditetradec-7-enoyl, n-C14:1)  (cytosol)
   Genes: 665937.3.peg.2496

94. Phosphatidylserine decarboxylase (n-C14:1)
   proton + phosphatidylserine (ditetradec-7-enoyl, n-C14:1) => carbon dioxide + phosphatidylethanolamine (ditetradec-7-enoyl, n-C14:1)  (cytosol)
   Genes: 665937.3.peg.2497

95. Lysophospholipase L1 (2-acylglycerophosphotidate, n-C14:1)
   1-tetradec-7-enoyl-sn-glycerol 3-phosphate + Water => Glycerol 3-phosphate + proton + tetradecenoate (n-C14:1)  (cytosol)
   Genes: 665937.3.peg.3001 or 665937.3.peg.8

96. glycerol-3-phosphate acyltransferase (C16:0), EC 2.3.1.15
   Glycerol 3-phosphate + Palmitoyl-ACP (n-C16:0ACP) => 1-hexadecanoyl-sn-glycerol 3-phosphate + acyl carrier protein  (cytosol)
   Genes: 665937.3.peg.2339 and 665937.3.peg.3390

97. 1-hexadecanoyl-sn-glycerol 3-phosphate O-acyltransferase (n-C16:0), EC 2.3.1.51
   1-hexadecanoyl-sn-glycerol 3-phosphate + Palmitoyl-ACP (n-C16:0ACP) => acyl carrier protein + 1,2-dihexadecanoyl-sn-glycerol 3-phosphate  (cytosol)
   Genes: 665937.3.peg.1858 or 665937.3.peg.311

98. Lysophospholipase L1 (2-acylglycerophosphotidate, n-C16:0)
   1-hexadecanoyl-sn-glycerol 3-phosphate + Water => Glycerol 3-phosphate + proton + Hexadecanoate (n-C16:0)  (cytosol)
   Genes: 665937.3.peg.3001 or 665937.3.peg.8

99. glycerol-3-phosphate acyltransferase (C16:1), EC 2.3.1.15
   Glycerol 3-phosphate + cis-hexadec-9-enoyl-[acyl-carrier protein] (n-C16:1) => 1-hexadec-9-enoyl-sn-glycerol 3-phosphate + acyl carrier protein  (cytosol)
   Genes: 665937.3.peg.2339 and 665937.3.peg.3390

100. 1-hexadec-7-enoyl-sn-glycerol 3-phosphate O-acyltransferase (n-C16:1), EC 2.3.1.51
   1-hexadec-9-enoyl-sn-glycerol 3-phosphate + cis-hexadec-9-enoyl-[acyl-carrier protein] (n-C16:1) => acyl carrier protein + 1,2-dihexadec-9-enoyl-sn-glycerol 3-phosphate  (cytosol)
   Genes: 665937.3.peg.1858 or 665937.3.peg.311

101. CDP-diacylglycerol synthetase (n-C16:1), EC 2.7.7.41
   CTP + proton + 1,2-dihexadec-9-enoyl-sn-glycerol 3-phosphate => CDP-1,2-dihexadec-9-enoylglycerol + Diphosphate  (cytosol)
   Genes: 665937.3.peg.1255

102. Phosphatidylglycerol synthase (n-C16:1), EC 2.7.8.5
   CDP-1,2-dihexadec-9-enoylglycerol + Glycerol 3-phosphate => CMP + proton + Phosphatidylglycerophosphate (dihexadec-9-enoyl, n-C16:1)  (cytosol)
   Genes: 665937.3.peg.1219 or 665937.3.peg.679

103. Phosphatidylserine syntase (n-C16:1), EC 2.7.8.8
   CDP-1,2-dihexadec-9-enoylglycerol + L-serine => CMP + proton + phosphatidylserine (dihexadec-9-enoyl, n-C16:1)  (cytosol)
   Genes: 665937.3.peg.2496

104. Phosphatidylserine decarboxylase (n-C16:1), EC 4.1.1.65
   proton + phosphatidylserine (dihexadec-9-enoyl, n-C16:1) => carbon dioxide + phosphatidylethanolamine (dihexadec-9enoyl, n-C16:1)  (cytosol)
   Genes: 665937.3.peg.2497

105. Lysophospholipase L1 (2-acylglycerophosphotidate, n-C16:1)
   1-hexadec-9-enoyl-sn-glycerol 3-phosphate + Water => Glycerol 3-phosphate + proton + Hexadecenoate (n-C16:1)  (cytosol)
   Genes: 665937.3.peg.3001 or 665937.3.peg.8

106. glycerol-3-phosphate acyltransferase (C18:0), EC 2.3.1.15
   Glycerol 3-phosphate + Octadecanoyl-ACP (n-C18:0ACP) => 1-octadecanoyl-sn-glycerol 3-phosphate + acyl carrier protein  (cytosol)
   Genes: 665937.3.peg.2339 and 665937.3.peg.3390

107. 1-octadecanoyl-sn-glycerol 3-phosphate O-acyltransferase (n-C18:0), EC 2.3.1.51
   1-octadecanoyl-sn-glycerol 3-phosphate + Octadecanoyl-ACP (n-C18:0ACP) => acyl carrier protein + 1,2-dioctadecanoyl-sn-glycerol 3-phosphate  (cytosol)
   Genes: 665937.3.peg.1858 or 665937.3.peg.311

108. Lysophospholipase L1 (2-acylglycerophosphotidate, n-C18:0)
   1-octadecanoyl-sn-glycerol 3-phosphate + Water => Glycerol 3-phosphate + proton + octadecanoate (n-C18:0)  (cytosol)
   Genes: 665937.3.peg.3001 or 665937.3.peg.8

109. glycerol-3-phosphate acyltransferase (C18:1), EC 2.3.1.15
   Glycerol 3-phosphate + cis-octadec-11-enoyl-[acyl-carrier protein] (n-C18:1) => 1-octadec-11-enoyl-sn-glycerol 3-phosphate + acyl carrier protein  (cytosol)
   Genes: 665937.3.peg.2339 and 665937.3.peg.3390

110. 1-octadec-7-enoyl-sn-glycerol 3-phosphate O-acyltransferase (n-C18:1), EC 2.3.1.51
   1-octadec-11-enoyl-sn-glycerol 3-phosphate + cis-octadec-11-enoyl-[acyl-carrier protein] (n-C18:1) => acyl carrier protein + 1,2-dioctadec-11-enoyl-sn-glycerol 3-phosphate  (cytosol)
   Genes: 665937.3.peg.1858 or 665937.3.peg.311

111. CDP-diacylglycerol synthetase (n-C18:1), EC 2.7.7.41
   CTP + proton + 1,2-dioctadec-11-enoyl-sn-glycerol 3-phosphate => CDP-1,2-dioctadec-11-enoylglycerol + Diphosphate  (cytosol)
   Genes: 665937.3.peg.1255

112. Phosphatidylglycerol synthase (n-C18:1), EC 2.7.8.5
   CDP-1,2-dioctadec-11-enoylglycerol + Glycerol 3-phosphate => CMP + proton + Phosphatidylglycerophosphate (dioctadec-11-enoyl, n-C18:1)  (cytosol)
   Genes: 665937.3.peg.1219 or 665937.3.peg.679

113. Phosphatidylserine syntase (n-C18:1), EC 2.7.8.8
   CDP-1,2-dioctadec-11-enoylglycerol + L-serine => CMP + proton + phosphatidylserine (dioctadec-11-enoyl, n-C18:1)  (cytosol)
   Genes: 665937.3.peg.2496

114. Phosphatidylserine decarboxylase (n-C18:1), EC 4.1.1.65
   proton + phosphatidylserine (dioctadec-11-enoyl, n-C18:1) => carbon dioxide + phosphatidylethanolamine (dioctadec-11-enoyl, n-C18:1)  (cytosol)
   Genes: 665937.3.peg.2497

115. Lysophospholipase L1 (2-acylglycerophosphotidate, n-C18:1)
   1-octadec-11-enoyl-sn-glycerol 3-phosphate + Water => Glycerol 3-phosphate + proton + octadecenoate (n-C18:1)  (cytosol)
   Genes: 665937.3.peg.3001 or 665937.3.peg.8

116. glycerol-3-phosphate cytidylyltransferase, EC 2.7.7.39
   CTP + Glycerol 3-phosphate + proton => CDPglycerol + Diphosphate  (cytosol)
   Genes: 665937.3.peg.2944

117. Glycerophosphodiester Phosphodiesterase (Glycerophosphocholine), EC 3.1.4.2, 3.1.4.46
   sn-Glycero-3-phosphocholine + Water => Choline + Glycerol 3-phosphate + proton  (cytosol)
   Genes: 665937.3.peg.2907 or 665937.3.peg.473

118. Lysophospholipase L1 (2-acylglycerophosphoethanolamine, n-C12:0)
   1-Acyl-sn-glycero-3-phosphoethanolamine (n-C12:0) + Water => laurate + sn-Glycero-3-phosphoethanolamine + proton  (cytosol)
   Genes: 665937.3.peg.3001 or 665937.3.peg.8

119. Glycerophosphodiester phosphodiesterase (Glycerophosphoethanolamine), EC 3.1.4.2, 3.1.4.46
   sn-Glycero-3-phosphoethanolamine + Water => Ethanolamine + Glycerol 3-phosphate + proton  (cytosol)
   Genes: 665937.3.peg.2907 or 665937.3.peg.473

120. Lysophospholipase L1 (2-acylglycerophosphoethanolamine, n-C14:0)
   1-Acyl-sn-glycero-3-phosphoethanolamine (n-C14:0) + Water => sn-Glycero-3-phosphoethanolamine + proton + tetradecanoate (n-C14:0)  (cytosol)
   Genes: 665937.3.peg.3001 or 665937.3.peg.8

121. Lysophospholipase L1 (2-acylglycerophosphoethanolamine, n-C14:1)
   1-Acyl-sn-glycero-3-phosphoethanolamine (n-C14:1) + Water => sn-Glycero-3-phosphoethanolamine + proton + tetradecenoate (n-C14:1)  (cytosol)
   Genes: 665937.3.peg.3001 or 665937.3.peg.8

122. Lysophospholipase L1 (2-acylglycerophosphoethanolamine, n-C16:0)
   1-Acyl-sn-glycero-3-phosphoethanolamine (n-C16:0) + Water => sn-Glycero-3-phosphoethanolamine + proton + Hexadecanoate (n-C16:0)  (cytosol)
   Genes: 665937.3.peg.3001 or 665937.3.peg.8

123. Lysophospholipase L1 (2-acylglycerophosphoethanolamine, n-C16:1)
   1-Acyl-sn-glycero-3-phosphoethanolamine (n-C16:1) + Water => sn-Glycero-3-phosphoethanolamine + proton + Hexadecenoate (n-C16:1)  (cytosol)
   Genes: 665937.3.peg.3001 or 665937.3.peg.8

124. Lysophospholipase L1 (2-acylglycerophosphoethanolamine, n-C18:0)
   1-Acyl-sn-glycero-3-phosphoethanolamine (n-C18:0) + Water => sn-Glycero-3-phosphoethanolamine + proton + octadecanoate (n-C18:0)  (cytosol)
   Genes: 665937.3.peg.3001 or 665937.3.peg.8

125. Lysophospholipase L1 (2-acylglycerophosphoethanolamine, n-C18:1)
   1-Acyl-sn-glycero-3-phosphoethanolamine (n-C18:1) + Water => sn-Glycero-3-phosphoethanolamine + proton + octadecenoate (n-C18:1)  (cytosol)
   Genes: 665937.3.peg.3001 or 665937.3.peg.8

126. Lysophospholipase L1 (2-acylglycerophosphoglycerol, n-C12:0)
   1-Acyl-sn-glycero-3-phosphoglycerol (n-C12:0) + Water => laurate + Glycerophosphoglycerol + proton  (cytosol)
   Genes: 665937.3.peg.3001 or 665937.3.peg.8

127. Glycerophosphodiester phosphodiesterase (Glycerophosphoglycerol), EC 3.1.4.46
   Glycerophosphoglycerol + Water => Glycerol 3-phosphate + Glycerol + proton  (cytosol)
   Genes: 665937.3.peg.2907 or 665937.3.peg.473

128. Lysophospholipase L1 (2-acylglycerophosphoglycerol, n-C14:0)
   1-Acyl-sn-glycero-3-phosphoglycerol (n-C14:0) + Water => Glycerophosphoglycerol + proton + tetradecanoate (n-C14:0)  (cytosol)
   Genes: 665937.3.peg.3001 or 665937.3.peg.8

129. Lysophospholipase L1 (2-acylglycerophosphoglycerol, n-C14:1)
   1-Acyl-sn-glycero-3-phosphoglycerol (n-C14:1) + Water => Glycerophosphoglycerol + proton + tetradecenoate (n-C14:1)  (cytosol)
   Genes: 665937.3.peg.3001 or 665937.3.peg.8

130. Lysophospholipase L1 (2-acylglycerophosphoglycerol, n-C16:0)
   1-Acyl-sn-glycero-3-phosphoglycerol (n-C16:0) + Water => Glycerophosphoglycerol + proton + Hexadecanoate (n-C16:0)  (cytosol)
   Genes: 665937.3.peg.3001 or 665937.3.peg.8

131. Lysophospholipase L1 (2-acylglycerophosphoglycerol, n-C16:1)
   1-Acyl-sn-glycero-3-phosphoglycerol (n-C16:1) + Water => Glycerophosphoglycerol + proton + Hexadecenoate (n-C16:1)  (cytosol)
   Genes: 665937.3.peg.3001 or 665937.3.peg.8

132. Lysophospholipase L1 (2-acylglycerophosphoglycerol, n-C18:0)
   1-Acyl-sn-glycero-3-phosphoglycerol (n-C18:0) + Water => Glycerophosphoglycerol + proton + octadecanoate (n-C18:0)  (cytosol)
   Genes: 665937.3.peg.3001 or 665937.3.peg.8

133. Lysophospholipase L1 (2-acylglycerophosphoglycerol, n-C18:1)
   1-Acyl-sn-glycero-3-phosphoglycerol (n-C18:1) + Water => Glycerophosphoglycerol + proton + octadecenoate (n-C18:1)  (cytosol)
   Genes: 665937.3.peg.3001 or 665937.3.peg.8

134. Lysophospholipase L2 (2-acylglycerophosphotidate, n-C12:0), EC 3.1.1.5
   2-dodecanoyl-sn-glycerol 3-phosphate + Water => laurate + Glycerol 3-phosphate + 2 proton  (cytosol)
   Genes: 665937.3.peg.3001 or 665937.3.peg.8

135. Lysophospholipase L2 (2-acylglycerophosphotidate, n-C14:0), EC 3.1.1.5
   2-tetradecanoyl-sn-glycerol 3-phosphate + Water => Glycerol 3-phosphate + 2 proton + tetradecanoate (n-C14:0)  (cytosol)
   Genes: 665937.3.peg.3001 or 665937.3.peg.8

136. Lysophospholipase L2 (2-acylglycerophosphotidate, n-C14:1), EC 3.1.1.5
   2-tetradec-7-enoyl-sn-glycerol 3-phosphate + Water => Glycerol 3-phosphate + 2 proton + tetradecenoate (n-C14:1)  (cytosol)
   Genes: 665937.3.peg.3001 or 665937.3.peg.8

137. Lysophospholipase L2 (2-acylglycerophosphotidate, n-C16:0), EC 3.1.1.5
   2-hexadecanoyl-sn-glycerol 3-phosphate + Water => Glycerol 3-phosphate + 2 proton + Hexadecanoate (n-C16:0)  (cytosol)
   Genes: 665937.3.peg.3001 or 665937.3.peg.8

138. Lysophospholipase L2 (2-acylglycerophosphotidate, n-C16:1)
   2-hexadec-9-enoyl-sn-glycerol 3-phosphate + Water => Glycerol 3-phosphate + 2 proton + Hexadecenoate (n-C16:1)  (cytosol)
   Genes: 665937.3.peg.3001 or 665937.3.peg.8

139. Lysophospholipase L2 (2-acylglycerophosphotidate, n-C18:0), EC 3.1.1.5
   2-octadecanoyl-sn-glycerol 3-phosphate + Water => Glycerol 3-phosphate + 2 proton + octadecanoate (n-C18:0)  (cytosol)
   Genes: 665937.3.peg.3001 or 665937.3.peg.8

140. Lysophospholipase L2 (2-acylglycerophosphotidate, n-C18:1)
   2-octadec-11-enoyl-sn-glycerol 3-phosphate + Water => Glycerol 3-phosphate + 2 proton + octadecenoate (n-C18:1)  (cytosol)
   Genes: 665937.3.peg.3001 or 665937.3.peg.8

141. Lysophospholipase L2 (2-acylglycerophosphoethanolamine, n-C12:0)
   2-Acyl-sn-glycero-3-phosphoethanolamine (n-C12:0) + Water => laurate + sn-Glycero-3-phosphoethanolamine + proton  (cytosol)
   Genes: 665937.3.peg.3001 or 665937.3.peg.8

142. Lysophospholipase L2 (2-acylglycerophosphoethanolamine, n-C14:0)
   2-Acyl-sn-glycero-3-phosphoethanolamine (n-C14:0) + Water => sn-Glycero-3-phosphoethanolamine + proton + tetradecanoate (n-C14:0)  (cytosol)
   Genes: 665937.3.peg.3001 or 665937.3.peg.8

143. Lysophospholipase L2 (2-acylglycerophosphoethanolamine, n-C14:1)
   2-Acyl-sn-glycero-3-phosphoethanolamine (n-C14:1) + Water => sn-Glycero-3-phosphoethanolamine + proton + tetradecenoate (n-C14:1)  (cytosol)
   Genes: 665937.3.peg.3001 or 665937.3.peg.8

144. Lysophospholipase L2 (2-acylglycerophosphoethanolamine, n-C16:0), EC 3.1.1.5
   2-Acyl-sn-glycero-3-phosphoethanolamine (n-C16:0) + Water => sn-Glycero-3-phosphoethanolamine + proton + Hexadecanoate (n-C16:0)  (cytosol)
   Genes: 665937.3.peg.3001 or 665937.3.peg.8

145. Lysophospholipase L2 (2-acylglycerophosphoethanolamine, n-C16:1)
   2-Acyl-sn-glycero-3-phosphoethanolamine (n-C16:1) + Water => sn-Glycero-3-phosphoethanolamine + proton + Hexadecenoate (n-C16:1)  (cytosol)
   Genes: 665937.3.peg.3001 or 665937.3.peg.8

146. Lysophospholipase L2 (2-acylglycerophosphoethanolamine, n-C18:0), EC 3.1.1.5
   2-Acyl-sn-glycero-3-phosphoethanolamine (n-C18:0) + Water => sn-Glycero-3-phosphoethanolamine + proton + octadecanoate (n-C18:0)  (cytosol)
   Genes: 665937.3.peg.3001 or 665937.3.peg.8

147. Lysophospholipase L2 (2-acylglycerophosphoethanolamine, n-C18:1)
   2-Acyl-sn-glycero-3-phosphoethanolamine (n-C18:1) + Water => sn-Glycero-3-phosphoethanolamine + proton + octadecenoate (n-C18:1)  (cytosol)
   Genes: 665937.3.peg.3001 or 665937.3.peg.8

148. Lysophospholipase L2 (2-acylglycerophosphoglycerol, n-C12:0)
   2-Acyl-sn-glycero-3-phosphoglycerol (n-C12:0) + Water => laurate + Glycerophosphoglycerol + proton  (cytosol)
   Genes: 665937.3.peg.3001 or 665937.3.peg.8

149. Lysophospholipase L2 (2-acylglycerophosphoglycerol, n-C14:0)
   2-Acyl-sn-glycero-3-phosphoglycerol (n-C14:0) + Water => Glycerophosphoglycerol + proton + tetradecanoate (n-C14:0)  (cytosol)
   Genes: 665937.3.peg.3001 or 665937.3.peg.8

150. Lysophospholipase L2 (2-acylglycerophosphoglycerol, n-C14:1)
   2-Acyl-sn-glycero-3-phosphoglycerol (n-C14:1) + Water => Glycerophosphoglycerol + proton + tetradecenoate (n-C14:1)  (cytosol)
   Genes: 665937.3.peg.3001 or 665937.3.peg.8

151. Lysophospholipase L2 (2-acylglycerophosphoglycerol, n-C16:0)
   2-Acyl-sn-glycero-3-phosphoglycerol (n-C16:0) + Water => Glycerophosphoglycerol + proton + Hexadecanoate (n-C16:0)  (cytosol)
   Genes: 665937.3.peg.3001 or 665937.3.peg.8

152. Lysophospholipase L2 (2-acylglycerophosphoglycerol, n-C16:1)
   2-Acyl-sn-glycero-3-phosphoglycerol (n-C16:1) + Water => Glycerophosphoglycerol + proton + Hexadecenoate (n-C16:1)  (cytosol)
   Genes: 665937.3.peg.3001 or 665937.3.peg.8

153. Lysophospholipase L2 (2-acylglycerophosphoglycerol, n-C18:0)
   2-Acyl-sn-glycero-3-phosphoglycerol (n-C18:0) + Water => Glycerophosphoglycerol + proton + octadecanoate (n-C18:0)  (cytosol)
   Genes: 665937.3.peg.3001 or 665937.3.peg.8

154. Lysophospholipase L2 (2-acylglycerophosphoglycerol, n-C18:1)
   2-Acyl-sn-glycero-3-phosphoglycerol (n-C18:1) + Water => Glycerophosphoglycerol + proton + octadecenoate (n-C18:1)  (cytosol)
   Genes: 665937.3.peg.3001 or 665937.3.peg.8

Subsystem: Glycerophospholipid metabolism